A KEGG organism pathway
Organism: Leclercia sp. J807 (Prokaryotes > Bacteria > Enterobacteria > Leclercia)
Derived from the reference map by orthology, which does not show that the pathway is active here.

Reaction sequence 1 (genes listed for only part of it)
(1) L-Methionine => S-Adenosyl-L-methionine. Orthophosphate + Diphosphate + S-Adenosyl-L-methionine <=> ATP + L-Methionine + H2O (R00177, EC 2.5.1.6). Catalysed by S-adenosylmethionine synthetase: metK (GNG26_18410).
(2) S-Adenosyl-L-methionine => S-Adenosylmethioninamine. S-Adenosyl-L-methionine + H+ <=> S-Adenosylmethioninamine + CO2 (R00178, EC 4.1.1.50). Catalysed by S-adenosylmethionine decarboxylase: speD (GNG26_03600).
(3) S-Adenosylmethioninamine => 5'-Methylthioadenosine. S-Adenosylmethioninamine + Putrescine <=> 5'-Methylthioadenosine + Spermidine (R01920, EC 2.5.1.16). Catalysed by spermidine synthase: speE (GNG26_03605).
(4) 5'-Methylthioadenosine => 5-Methylthio-D-ribose. 5'-Methylthioadenosine + H2O <=> Adenine + 5-Methylthio-D-ribose (R01401, EC 3.2.2.9). Catalysed by adenosylhomocysteine nucleosidase: mtnN (GNG26_03755).
(5) 5-Methylthio-D-ribose => S-Methyl-5-thio-D-ribose 1-phosphate. ATP + 5-Methylthio-D-ribose <=> ADP + S-Methyl-5-thio-D-ribose 1-phosphate (R04143, EC 2.7.1.100). Catalysed by 5-methylthioribose kinase: GNG26_05810.
Alternative to steps 4-5: 5'-Methylthioadenosine => S-Methyl-5-thio-D-ribose 1-phosphate. 5'-Methylthioadenosine + Orthophosphate <=> Adenine + S-Methyl-5-thio-D-ribose 1-phosphate (R01402, EC 2.4.2.28). Catalysed by purine-nucleoside/S-methyl-5'-thioadenosine phosphorylase / adenosine deaminase: pgeF (GNG26_16860).
(6) S-Methyl-5-thio-D-ribose 1-phosphate <=> S-Methyl-5-thio-D-ribulose 1-phosphate (R04420, EC 5.3.1.23). Catalysed by methylthioribose-1-phosphate isomerase: mtnA (GNG26_05815).
(7) S-Methyl-5-thio-D-ribulose 1-phosphate => 2,3-Diketo-5-methylthiopentyl-1-phosphate. S-Methyl-5-thio-D-ribulose 1-phosphate <=> 2,3-Diketo-5-methylthiopentyl-1-phosphate + H2O (R07392, EC 4.2.1.109). Catalysed by methylthioribulose-1-phosphate dehydratase: GNG26_05830.
(8) 2,3-Diketo-5-methylthiopentyl-1-phosphate => 2-Hydroxy-3-keto-5-methylthiopentenyl-1-phosphate. Reaction R07393. No gene is listed for this step.
(9) 2-Hydroxy-3-keto-5-methylthiopentenyl-1-phosphate => 1,2-Dihydroxy-5-(methylthio)pent-1-en-3-one. Reaction R07394. No gene is listed for this step.
Alternative to steps 8-9: 2,3-Diketo-5-methylthiopentyl-1-phosphate => 1,2-Dihydroxy-5-(methylthio)pent-1-en-3-one. 2,3-Diketo-5-methylthiopentyl-1-phosphate + H2O <=> 1,2-Dihydroxy-5-(methylthio)pent-1-en-3-one + Orthophosphate (R07395, EC 3.1.3.77). Catalysed by enolase-phosphatase E1: mtnC (GNG26_05825).
(10) 1,2-Dihydroxy-5-(methylthio)pent-1-en-3-one => 4-Methylthio-2-oxobutanoic acid. 1,2-Dihydroxy-5-(methylthio)pent-1-en-3-one + Oxygen <=> 4-Methylthio-2-oxobutanoic acid + Formate (R07364, EC 1.13.11.54). Catalysed by 1,2-dihydroxy-3-keto-5-methylthiopentene dioxygenase: GNG26_05820.
(11) 4-Methylthio-2-oxobutanoic acid => L-Methionine. 4-Methylthio-2-oxobutanoic acid + L-Glutamate <=> L-Methionine + 2-Oxoglutarate (R07396, EC 2.6.1.57). Catalysed by aromatic-amino-acid transaminase: GNG26_01265.

Reaction sequence 2 (genes listed for only part of it)
(1) L-Aspartate => 4-Phospho-L-aspartate. ATP + L-Aspartate <=> ADP + 4-Phospho-L-aspartate (R00480, EC 2.7.2.4). Catalysed by aspartate kinase: lysC (GNG26_01145); bifunctional aspartokinase / homoserine dehydrogenase 1: thrA (GNG26_03090); bifunctional aspartokinase / homoserine dehydrogenase 2: metL (GNG26_21595).
(2) 4-Phospho-L-aspartate => L-Aspartate 4-semialdehyde. L-Aspartate 4-semialdehyde + Orthophosphate + NADP+ <=> 4-Phospho-L-aspartate + NADPH + H+ (R02291, EC 1.2.1.11). Catalysed by aspartate-semialdehyde dehydrogenase: asd (GNG26_20575).
(3) L-Aspartate 4-semialdehyde <=> L-Homoserine. L-Homoserine + NAD+ <=> L-Aspartate 4-semialdehyde + NADH + H+ (R01773, EC 1.1.1.3). Catalysed by bifunctional aspartokinase / homoserine dehydrogenase 1: thrA; bifunctional aspartokinase / homoserine dehydrogenase 2: metL. Alternatively: L-Homoserine + NADP+ <=> L-Aspartate 4-semialdehyde + NADPH + H+ (R01775, EC 1.1.1.3). Catalysed by bifunctional aspartokinase / homoserine dehydrogenase 1: thrA; bifunctional aspartokinase / homoserine dehydrogenase 2: metL.
(4) L-Homoserine <=> O-Succinyl-L-homoserine. Succinyl-CoA + L-Homoserine <=> CoA + O-Succinyl-L-homoserine (R01777, EC 2.3.1.46). Catalysed by homoserine O-succinyltransferase/O-acetyltransferase: metA (GNG26_01070).
(5) O-Succinyl-L-homoserine => L-Cystathionine. O-Succinyl-L-homoserine + L-Cysteine <=> L-Cystathionine + Succinate (R03260, EC 2.5.1.48). Catalysed by cystathionine gamma-synthase: metB (GNG26_21600).
(6) From the product of step 3: L-Homoserine => O-Phospho-L-homoserine. ATP + L-Homoserine <=> ADP + O-Phospho-L-homoserine (R01771, EC 2.7.1.39). Catalysed by homoserine kinase: thrB (GNG26_03095).
(7) O-Phospho-L-homoserine => L-Cystathionine. Reaction R13363. No gene is listed for this step.
(8) L-Cystathionine => L-Homocysteine. L-Cystathionine + H2O <=> L-Homocysteine + Ammonia + Pyruvate (R01286, EC 4.4.1.13). Catalysed by cysteine-S-conjugate beta-lyase: metC (GNG26_18720); cysteine-S-conjugate beta-lyase: GNG26_09785.
(9) L-Homocysteine => L-Methionine. 5-Methyltetrahydrofolate + L-Homocysteine <=> Tetrahydrofolate + L-Methionine (R00946, EC 2.1.1.13). Catalysed by 5-methyltetrahydrofolate--homocysteine methyltransferase: metH (GNG26_01095). Alternatively: 5-Methyltetrahydropteroyltri-L-glutamate + L-Homocysteine <=> Tetrahydropteroyltri-L-glutamate + L-Methionine (R04405, EC 2.1.1.14). Catalysed by 5-methyltetrahydropteroyltriglutamate--homocysteine methyltransferase: GNG26_11905, metE (GNG26_21190).

Reaction sequence 3
(1) L-Serine <=> O-Acetyl-L-serine. L-Serine + Acetyl-CoA <=> O-Acetyl-L-serine + CoA (R00586, EC 2.3.1.30). Catalysed by serine O-acetyltransferase: cysE (GNG26_00610).
(2) O-Acetyl-L-serine + Hydrogen sulfide => L-Cysteine. O-Acetyl-L-serine + Hydrogen sulfide <=> L-Cysteine + Acetate (R00897, EC 2.5.1.47). Catalysed by cysteine synthase: GNG26_04800, cysK (GNG26_16140).

Reaction sequence 4 (genes listed for only part of it)
(1) L-Methionine => S-Adenosyl-L-methionine. Reaction R00177 (metK), as in step 1 of reaction sequence 1.
(2) S-Adenosyl-L-methionine => S-Adenosyl-L-homocysteine. Reaction R10404. No gene is listed for this step.
(3) S-Adenosyl-L-homocysteine => S-Ribosyl-L-homocysteine. S-Adenosyl-L-homocysteine + H2O <=> S-Ribosyl-L-homocysteine + Adenine (R00194, EC 3.2.2.9). Catalysed by adenosylhomocysteine nucleosidase: mtnN.
(4) S-Ribosyl-L-homocysteine => L-Homocysteine. S-Ribosyl-L-homocysteine <=> (S)-4,5-Dihydroxypentane-2,3-dione + L-Homocysteine (R01291, EC 4.4.1.21). Catalysed by S-ribosylhomocysteine lyase: luxS (GNG26_17400).
(5) L-Homocysteine => L-Cystathionine. Reaction R10305. No gene is listed for this step.
(6) L-Cystathionine <=> L-Cysteine. Reaction R01001. No gene is listed for this step.

Further reactions
S-Adenosyl-L-methionine => S-Adenosyl-L-homocysteine. S-Adenosyl-L-methionine + DNA cytosine <=> S-Adenosyl-L-homocysteine + 5-Methylcytosine in DNA (R04858, EC 2.1.1.37). Catalysed by DNA (cytosine-5)-methyltransferase 1: GNG26_09820, dcm (GNG26_14470).
1,2-Dihydroxy-5-(methylthio)pent-1-en-3-one => 3-(Methylthio)propanoate. 1,2-Dihydroxy-5-(methylthio)pent-1-en-3-one + Oxygen <=> 3-(Methylthio)propanoate + Formate + CO (R07363, EC 1.13.11.53). Catalysed by 1,2-dihydroxy-3-keto-5-methylthiopentene dioxygenase: GNG26_05820.
L-Homocysteine => L-Methionine. S-Methyl-L-methionine + L-Homocysteine <=> 2 L-Methionine (R11063, EC 2.1.1.10). Catalysed by homocysteine S-methyltransferase: mmuM (GNG26_04320).
L-Homoserine => O-Acetyl-L-homoserine. Acetyl-CoA + L-Homoserine <=> CoA + O-Acetyl-L-homoserine (R01776, EC 2.3.1.31). Catalysed by homoserine O-succinyltransferase/O-acetyltransferase: metA.
O-Acetyl-L-homoserine => L-Homocysteine. O-Acetyl-L-homoserine + Thiosulfate + Thioredoxin + H+ <=> L-Homocysteine + Sulfite + Thioredoxin disulfide + Acetate (R02026). Catalysed by cystathionine gamma-synthase: metB.
O-Acetyl-L-homoserine => L-Cystathionine. O-Acetyl-L-homoserine + L-Cysteine <=> L-Cystathionine + Acetate (R03217, EC 2.5.1.48). Catalysed by cystathionine gamma-synthase: metB.
O-Succinyl-L-homoserine => 2-Oxobutanoate. O-Succinyl-L-homoserine + H2O <=> 2-Oxobutanoate + Succinate + Ammonia (R00999, EC 2.5.1.48). Catalysed by cystathionine gamma-synthase: metB.
2-Oxobutanoate <=> (S)-2-Aminobutanoate. (S)-2-Aminobutanoate + 2-Oxoglutarate <=> 2-Oxobutanoate + L-Glutamate (R10991, EC 2.6.1.42). Catalysed by branched-chain amino acid aminotransferase: ilvE (GNG26_21445).
(S)-2-Aminobutanoate => gamma-L-Glutamyl-L-2-aminobutyrate. ATP + L-Glutamate + (S)-2-Aminobutanoate <=> ADP + Orthophosphate + gamma-L-Glutamyl-L-2-aminobutyrate (R10993, EC 6.3.2.2). Catalysed by glutamate---cysteine ligase: gshA (GNG26_17405).
gamma-L-Glutamyl-L-2-aminobutyrate => Ophthalmate. ATP + gamma-L-Glutamyl-L-2-aminobutyrate + Glycine <=> ADP + Orthophosphate + Ophthalmate (R10994, EC 6.3.2.3). Catalysed by glutathione synthase: gshB (GNG26_18435).
O-Succinyl-L-homoserine => L-Homocysteine. O-Succinyl-L-homoserine + Hydrogen sulfide <=> L-Homocysteine + Succinate (R01288, EC 2.5.1.48). Catalysed by cystathionine gamma-synthase: metB.
L-Cysteine <=> Pyruvate. L-Cysteine + H2O <=> Hydrogen sulfide + Pyruvate + Ammonia (R00782, EC 4.4.1.13). Catalysed by cysteine-S-conjugate beta-lyase: metC; cysteine-S-conjugate beta-lyase: GNG26_09785.
3-Sulfino-L-alanine => 3-Sulfinylpyruvate. 3-Sulfino-L-alanine + 2-Oxoglutarate <=> 3-Sulfinylpyruvate + L-Glutamate (R02619, EC 2.6.1.1). Catalysed by aspartate aminotransferase: GNG26_07455.
Mercaptopyruvate => 3-Mercaptolactate. 3-Mercaptolactate + NAD+ <=> Mercaptopyruvate + NADH + H+ (R03104, EC 1.1.1.27). Catalysed by L-lactate dehydrogenase: GNG26_10885.
Mercaptopyruvate => Pyruvate. Mercaptopyruvate + Thioredoxin <=> Hydrogen sulfide + Pyruvate + Thioredoxin disulfide (R03105, EC 2.8.1.2). Catalysed by thiosulfate/3-mercaptopyruvate sulfurtransferase: sseA (GNG26_16520).
L-Cysteine <=> Mercaptopyruvate. L-Cysteine + 2-Oxoglutarate <=> Mercaptopyruvate + Glutamate (R00896, EC 2.6.1.1). Catalysed by aspartate aminotransferase: GNG26_07455.
L-Cysteate <=> 3-Sulfopyruvate. L-Cysteate + 2-Oxoglutarate <=> 3-Sulfopyruvate + L-Glutamate (R02433, EC 2.6.1.1). Catalysed by aspartate aminotransferase: GNG26_07455.
L-Cysteine <=> D-Cysteine (R00903, EC 5.1.1.10). Catalysed by amino-acid racemase: GNG26_18015.
D-Cysteine => Pyruvate. D-Cysteine + H2O <=> Hydrogen sulfide + Ammonia + Pyruvate (R01874, EC 4.4.1.15). Catalysed by D-cysteine desulfhydrase: dcyD (GNG26_14285).
L-Cystine => Thiocysteine. L-Cystine + H2O <=> Pyruvate + Ammonia + Thiocysteine (R02408, EC 4.4.1.13). Catalysed by cysteine-S-conjugate beta-lyase: metC; cysteine-S-conjugate beta-lyase: GNG26_09785.
L-Serine => Dehydroalanine. L-Serine <=> Dehydroalanine + H2O (R00590, EC 4.3.1.17). Catalysed by L-serine dehydratase: sdaA (GNG26_13515), GNG26_17815.
O-Phospho-L-serine <=> 3-Phosphonooxypyruvate. O-Phospho-L-serine + 2-Oxoglutarate <=> 3-Phosphonooxypyruvate + L-Glutamate (R04173, EC 2.6.1.52). Catalysed by phosphoserine aminotransferase: serC (GNG26_07355).
3-Phosphonooxypyruvate <=> 3-Phospho-D-glycerate. 3-Phospho-D-glycerate + NAD+ <=> 3-Phosphonooxypyruvate + NADH + H+ (R01513, EC 1.1.1.95). Catalysed by D-3-phosphoglycerate dehydrogenase / 2-oxoglutarate reductase: serA (GNG26_18245).
O-Phospho-L-serine => L-Cysteine. O-Phospho-L-serine + Hydrogen sulfide <=> L-Cysteine + Orthophosphate (R07274, EC 2.5.1.47). Catalysed by cysteine synthase: GNG26_04800, cysK.
O-Acetyl-L-serine => S-Sulfo-L-cysteine. O-Acetyl-L-serine + Thiosulfate <=> S-Sulfo-L-cysteine + Acetate (R03132, EC 2.5.1.144). Catalysed by S-sulfo-L-cysteine synthase (O-acetyl-L-serine-dependent): cysM (GNG26_16165).
L-Methionine S-oxide => L-Methionine. L-Methionine + Thioredoxin disulfide + H2O <=> L-Methionine S-oxide + Thioredoxin (R02025, EC 1.8.4.14). Catalysed by L-methionine (R)-S-oxide reductase: GNG26_13620.
(2R)-3-Sulfolactate <=> 3-Sulfopyruvate. (2R)-3-Sulfolactate + NAD+ <=> 3-Sulfopyruvate + NADH + H+ (R07136, EC 1.1.1.37). Catalysed by malate dehydrogenase: mdh (GNG26_19685).

Name of this pathway: Cysteine and methionine metabolism - Leclercia sp. J807
KEGG pathway lea00270
Class: Metabolism > Amino acid metabolism

Modules complete in this genome
Cysteine biosynthesis, serine => cysteine (M00021)
Methionine salvage pathway (M00034)
Methionine biosynthesis, aspartate => homoserine => methionine (M00017)
